Coxiella_burnetii_RSA_493_SEED_model (yw595/SEED), a genome-scale metabolic model of Coxiella burnetii RSA 493: subsystems with one or two reactions

Branched-Chain Amino Acid Biosynthesis
1. L-Valine:NAD+ oxidoreductase(deaminating) (rxn01045), EC 1.4.1.9
   H2O + NAD + L-Valine ⇌ NADH + NH3 + H+ + 3-Methyl-2-oxobutanoate  (cytosol)
   Genes: peg.615
2. L-Isoleucine:NAD+ oxidoreductase(deaminating) (rxn01573), EC 1.4.1.9
   H2O + NAD + L-Isoleucine ⇌ NADH + NH3 + H+ + 3MOP  (cytosol)
   Genes: peg.615

Ribitol, Xylitol, Arabitol, Mannitol and Sorbitol utilization
1. ATP:D-xylulose 5-phosphotransferase (rxn01199), EC 2.7.1.17
   ATP + D-Lyxulose ⇌ ADP + D-Xylulose5-phosphate  (cytosol)
   Genes: peg.331

Acetyl-CoA fermentation to Butyrate
1. (S)-3-Hydroxybutanoyl-CoA:NAD+ oxidoreductase (rxn01451), EC 1.1.1.35
   NAD + (S)-3-Hydroxybutyryl-CoA ⇌ NADH + H+ + Acetoacetyl-CoA  (cytosol)
   Genes: peg.550
2. (S)-3-Hydroxybutanoyl-CoA 3-epimerase (rxn02345), EC 5.1.2.3
   (S)-3-Hydroxybutyryl-CoA ⇌ (R)-3-Hydroxybutanoyl-CoA  (cytosol)
   Genes: peg.550

Butanol Biosynthesis
1. (S)-3-Hydroxybutanoyl-CoA hydro-lyase (rxn02167), EC 4.2.1.17
   (S)-3-Hydroxybutyryl-CoA ⇌ H2O + Crotonyl-CoA  (cytosol)
   Genes: peg.550
2. Butanoyl-CoA:(acceptor) 2,3-oxidoreductase (rxn00868), EC 1.3.1.44
   NADH + H+ + Crotonyl-CoA → NAD + Butyryl-CoA  (cytosol)
   Genes: (peg.2084) or (peg.547)

CMP-N-acetylneuraminate Biosynthesis
1. UDP-N-acetyl-D-glucosamine 2-epimerase (rxn00292), EC 5.1.3.14
   H2O + UDP-N-acetylglucosamine ⇌ UDP + N-Acetyl-D-mannosamine  (cytosol)
   Genes: peg.806

Pyruvate Alanine Serine Interconversions
1. L-serine ammonia-lyase (rxn00165), EC 4.3.1.15
   L-Serine → NH3 + Pyruvate  (cytosol)
   Genes: peg.184
2. L-Alanine:NAD+ oxidoreductase (deaminating) (rxn00278), EC 1.4.1.1
   H2O + NAD + L-Alanine ⇌ NADH + NH3 + Pyruvate + H+  (cytosol)
   Genes: peg.1059

Threonine degradation
1. Succinyl-CoA:glycine C-succinyl-transferase(decarboxylating) (rxn00274), EC 2.3.1.37
   Acetyl-CoA + Glycine ⇌ CoA + L-2-Amino-acetoacetate  (cytosol)
   Genes: peg.105
2. L-Threonine:NAD+ oxidoreductase (rxn01068), EC 1.1.1.103
   NAD + L-Threonine ⇌ NADH + H+ + L-2-Amino-acetoacetate  (cytosol)
   Genes: peg.106

Methicillin resistance in Staphylococci
1. UDP-N-acetylmuramoyl-L-alanyl-D-glutamate:meso-2,6- (rxn02011), EC 6.3.2.13
   ATP + meso-2,6-Diaminopimelate + UDP-N-acetylmuramoyl-L-alanyl-D-glutamate → ADP + Phosphate + H+ + UDP-N-acetylmuramoyl-L-alanyl-D-gamma-glutamyl-meso-2-6-diaminopimelate  (cytosol)
   Genes: peg.117

Histidine Biosynthesis
1. L-Histidinol-phosphate phosphohydrolase (rxn02160), EC 3.1.3.15
   H2O + L-histidinol-phosphate → Phosphate + H+ + L-Histidinol  (cytosol)
   Genes: peg.1915

D-ribose utilization
1. D-Ribose-5-phosphate ketol-isomerase (rxn00777), EC 5.3.1.6
   ribose-5-phosphate ⇌ D-Ribulose5-phosphate  (cytosol)
   Genes: peg.26

Xylose utilization
1. D-Xylose ketol-isomerase (rxn01044), EC 5.3.1.5
   Xylose ⇌ D-Lyxulose  (cytosol)
   Genes: peg.2064

Carotenoids
1. Dimethylallyl-diphosphate:isopentenyl-diphosphate (rxn01213), EC 2.5.1.10
   Isopentenyldiphosphate + DMAPP → PPi + Geranyldiphosphate  (cytosol)
   Genes: (peg.1193) or (peg.365)
2. Geranyl-diphosphate:isopentenyl-diphosphate geranyltrans-transferase (rxn01466), EC 2.5.1.10
   Isopentenyldiphosphate + Geranyldiphosphate → PPi + Farnesyldiphosphate  (cytosol)
   Genes: (peg.1193) or (peg.365)

Lysine degradation
1. L-Lysine 2,3-aminomutase (rxn00321), EC 5.4.3.2
   L-Lysine ⇌ L-beta-Lysine  (cytosol)
   Genes: peg.1783

Arginine and Ornithine Degradation
1. L-1-Pyrroline-5-carboxylate:NAD+ oxidoreductase (rxn00503), EC 1.5.1.12
   2 H2O + NAD + 1-Pyrroline-5-carboxylate ⇌ NADH + L-Glutamate + H+  (cytosol)
   Genes: peg.603
2. L-Ornithine ammonia-lyase(cyclizing) (rxn00471), EC 4.3.1.12
   Ornithine → NH3 + H+ + L-Proline  (cytosol)
   Genes: peg.1652

D-Tagatose and Galactitol Utilization
1. ATP:D-tagatose-6-phosphate 1-phosphotransferase (rxn02314), EC 2.7.1.144
   ATP + D-Tagatose 6-phosphate ⇌ ADP + D-Tagatose 1,6-biphosphate  (cytosol)
   Genes: (peg.1210) or (peg.327)

Nudix proteins (nucleoside triphosphate hydrolases)
1. dUTP nucleotidohydrolase (rxn01519), EC 3.6.1.23
   H2O + dUTP → PPi + dUMP  (cytosol)
   Genes: peg.280

Proline Synthesis
1. L-Proline:NAD+ 5-oxidoreductase (rxn00929), EC 1.5.1.2
   NAD + L-Proline ⇌ NADH + H+ + 1-Pyrroline-5-carboxylate  (cytosol)
   Genes: peg.2004
2. L-Proline:NADP+ 5-oxidoreductase (rxn00931), EC 1.5.1.2
   NADP + L-Proline ⇌ NADPH + H+ + 1-Pyrroline-5-carboxylate  (cytosol)
   Genes: peg.2004

Serine Biosynthesis
1. 3-Phospho-D-glycerate:NAD+ 2-oxidoreductase (rxn01101), EC 1.1.1.95
   NAD + 3-Phosphoglycerate ⇌ NADH + H+ + 3-Phosphonooxypyruvate  (cytosol)
   Genes: peg.1656
2. 3-Phosphoserine:2-oxoglutarate aminotransferase (rxn02914), EC 2.6.1.52
   2-Oxoglutarate + phosphoserine ⇌ L-Glutamate + 3-Phosphonooxypyruvate  (cytosol)
   Genes: peg.501

N-linked Glycosylation in Bacteria
1. UDPglucose 4-epimerase (rxn00214), EC 5.1.3.2
   UDP-glucose ⇌ UDP-galactose  (cytosol)
   Genes: (peg.1760) or (peg.650 and peg.651) or (peg.793)

Glycine cleavage system
1. glycine:lipoylprotein oxidoreductase (decarboxylating and (rxn06377), EC 1.4.4.2
   Glycine + H+ + Lipoylprotein → CO2 + S-Aminomethyldihydrolipoylprotein  (cytosol)
   Genes: peg.1638 and peg.1639
2. S-aminomethyldihydrolipoylprotein:(6S)-tetrahydrofolate (rxn06600), EC 2.1.2.10
   Tetrahydrofolate + S-Aminomethyldihydrolipoylprotein → NH3 + 5-10-Methylenetetrahydrofolate + Dihydrolipolprotein  (cytosol)
   Genes: peg.1640 and peg.1641

Di-Inositol-Phosphate biosynthesis
1. myo-Inositol 1-phosphate phosphahydrolase (rxn00881), EC 3.1.3.25
   H2O + Inositol 1-phosphate → Phosphate + H+ + L-Inositol  (cytosol)
   Genes: peg.1076

Sucrose Metabolism
1. UTP:alpha-D-glucose-1-phosphate uridylyltransferase (rxn00213), EC 2.7.7.9
   UTP + Glucose-1-phosphate ⇌ PPi + UDP-glucose  (cytosol)
   Genes: peg.813

Protection from Reactive Oxygen Species
1. Superoxide:superoxide oxidoreductase (rxn00206), EC 1.15.1.1
   2 O2- → O2 + H2O2  (cytosol)
   Genes: (peg.1633) or (peg.1745)
2. hydrogen-peroxide:hydrogen-peroxide oxidoreductase (rxn00006), EC 1.11.1.21, 1.11.1.6
   2 H2O2 → 2 H2O + O2  (cytosol)
   Genes: peg.269

Phenylalanine synthesis
1. Prephenate hydro-lyase (decarboxylating) (rxn01000), EC 4.2.1.91
   H+ + Prephenate → H2O + CO2 + Phenylpyruvate  (cytosol)
   Genes: peg.2112 and peg.2113

Threonine and Homoserine Biosynthesis
1. L-Aspartate-4-semialdehyde:NADP+ oxidoreductase (phosphorylating) (rxn01643), EC 1.2.1.11
   NADPH + 4-Phospho-L-aspartate → NADP + Phosphate + L-Aspartate4-semialdehyde  (cytosol)
   Genes: peg.837
2. L-Homoserine:NAD+ oxidoreductase (rxn01301), EC 1.1.1.3
   NAD + L-Homoserine ⇌ NADH + H+ + L-Aspartate4-semialdehyde  (cytosol)
   Genes: peg.1759

One-carbon metabolism by tetrahydropterines
1. 5-Formyltetrahydrofolate cyclo-ligase (ADP-forming) (rxn01653), EC 6.3.3.2
   ATP + 5-Formyltetrahydrofolate → ADP + Phosphate + 5-10-Methenyltetrahydrofolate  (cytosol)
   Genes: peg.63

Glutathione synthesis
1. gamma-L-Glutamyl-L-cysteine:glycine ligase (ADP-forming) (rxn00351), EC 6.3.2.3
   ATP + Glycine + gamma-Glutamylcysteine → ADP + Phosphate + GSH + H+  (cytosol)
   Genes: peg.1796

Trehalose Uptake and Utilization
1. alpha,alpha-Trehalose glucohydrolase (rxn00007), EC 3.2.1.28
   H2O + TRHL ⇌ 2 D-Glucose  (cytosol)
   Genes: peg.1279

Mannose Metabolism
1. D-Mannose 6-phosphate 1,6-phosphomutase (rxn01329), EC 5.4.2.8
   D-mannose-6-phosphate ⇌ D-Mannose1-phosphate  (cytosol)
   Genes: peg.281

Hexitol degradation
1. ATP:D-fructose-6-phosphate 1-phosphotransferase (rxn00545), EC 2.7.1.11
   ATP + D-fructose-6-phosphate ⇌ ADP + D-fructose-1,6-bisphosphate  (cytosol)
   Genes: (peg.1210) or (peg.327)

Calvin-Benson cycle
1. Sedoheptulose 1,7-bisphosphate D-glyceraldehyde-3-phosphate-lyase (rxn01334), EC 4.1.2.13
   Sedoheptulose 1,7-bisphosphate ⇌ Glycerone-phosphate + D-Erythrose4-phosphate  (cytosol)
   Genes: peg.1702

Serine-glyoxylate cycle
1. 5,10-Methenyltetrahydrofolate 5-hydrolase(decyclizing) (rxn01211), EC 6.3.4.3
   H2O + 5-10-Methenyltetrahydrofolate ⇌ H+ + 10-Formyltetrahydrofolate  (cytosol)
   Genes: peg.299

Menaquinone and Phylloquinone Biosynthesis
1. rxn04674, EC 2.1.1.-
   S-Adenosyl-L-methionine + Demethylphylloquinone → S-Adenosyl-homocysteine + H+ + Vitamin K1  (cytosol)
   Genes: peg.1935

Lipid A-Ara4N pathway ( Polymyxin resistance )
1. UDPglucose:NAD+ oxidoreductase (rxn00211), EC 1.1.1.22
   H2O + 2 NAD + UDP-glucose ⇌ 2 NADH + 3 H+ + UDPglucuronate  (cytosol)
   Genes: peg.809 and peg.810

tRNA processing
1. Uracil hydro-lyase (adding D-ribose 5-phosphate) (rxn00776), EC 4.2.1.70
   Uracil + ribose-5-phosphate ⇌ H2O + Pseudouridine 5'-phosphate  (cytosol)
   Genes: (peg.2073 and peg.2082 and peg.2119) or (peg.2098 and peg.2154)

Murein hydrolase regulation and cell death
1. 2-Acetolactate carboxy-lyase (rxn02113), EC 4.1.1.5
   H+ + ALCTT → CO2 + ACTN  (cytosol)
   Genes: peg.1040

Glu-tRNA(Gln) transamidation
1. L-Glutamate:tRNA(Glu) ligase (AMP-forming) (rxn06937), EC 6.1.1.24
   ATP + L-Glutamate + H+ + tRNA-Glu → PPi + AMP + L-Glutamyl-tRNA-Glu  (cytosol)
   Genes: peg.195

Glyoxylate bypass
1. 4-Hydroxy-2-oxoglutarate glyoxylate-lyase (rxn00328), EC 4.1.3.16
   4-Hydroxy-2-oxoglutarate ⇌ Pyruvate + Glyoxalate  (cytosol)
   Genes: peg.1214

Methylglyoxal Metabolism
1. S-(2-Hydroxyacyl)glutathione hydrolase (rxn01274), EC 3.1.2.6
   H2O + (R)-S-Lactoylglutathione → GSH + H+ + D-Lactate  (cytosol)
   Genes: peg.301
2. Glycerone-phosphate phospho-lyase (rxn00748), EC 4.2.3.3
   Glycerone-phosphate → Phosphate + H+ + 2-Oxopropanal  (cytosol)
   Genes: peg.817

Chorismate Synthesis
1. Chorismate pyruvatemutase (rxn01256), EC 5.4.99.5
   Chorismate → Prephenate  (cytosol)
   Genes: (peg.1984) or (peg.2112 and peg.2113)

tRNA modification Archaea Henri
1. GTP 7,8-8,9-dihydrolase (rxn00299), EC 3.5.4.16
   H2O + GTP → Formate + H+ + 7,8-Dihydroneopterin 3'-triphosphate  (cytosol)
   Genes: peg.759

Alanine biosynthesis
1. L-Alanine racemase (rxn00283), EC 5.1.1.1
   L-Alanine ⇌ D-Alanine  (cytosol)
   Genes: peg.832

D-Galacturonate Utilization
1. ATP:2-dehydro-3-deoxy-D-gluconate 6-phosphotransferase (rxn01123), EC 2.7.1.178, 2.7.1.45
   ATP + 2-keto-3-deoxygluconate ⇌ ADP + 2-Keto-3-deoxy-6-phosphogluconate  (cytosol)
   Genes: peg.1162